Arginine and Proline Metabolism in Lactiplantibacillus plantarum WCFS1
Subsystem of Model Exported from COBRA Toolbox (zimmmermann-kogadeeva-group/GEMsembler), a genome-scale metabolic model of Lactiplantibacillus plantarum WCFS1. It holds 4 reactions and 4 genes.

1. acetylornithine deacetylase (ACODA_1), EC 3.5.1.14, 3.5.1.16
   N2 Acetyl L ornithine + H2O → Acetate + L Ornithine  (cytosol)
   Genes: COBRAProtein115 [lp_0488]
   KEGG R00669; MetaNetX MNXR95377

2. ornithine carbamoyltransferase (OCBT_1), EC 2.1.3.3
   Carbamoyl phosphate + L Ornithine ⇌ L Citrulline + H + Phosphate  (cytosol)
   Genes: COBRAProtein251 [lp_0532]
   KEGG R01398; MetaNetX MNXR102137

3. Arginyl tRNA synthetase (ARGTRS_1)
   L Arginine + ATP + tRNA Arg → AMP + L Arginyl tRNA Arg + H + Diphosphate  (cytosol)
   Genes: COBRAProtein204 [lp_1391]

4. methylthioadenosine nucleosidase (MTAN), EC 3.2.2.16, 3.2.2.9
   5 Methylthioadenosine + H2O → 5 Methylthio D ribose + Adenine  (cytosol)
   Genes: COBRAProtein566 [lp_2181]
   KEGG R01401; MetaNetX MNXR101744